Propanoate metabolism in Lactobacillus sp. HMSC068B07
Subsystem of Lactobacillus sp. HMSC068B07 (Tjmoutinho/Lactobacillus), a genome-scale metabolic model of Lactobacillus sp. HMSC068B07. It holds 8 reactions and 11 genes.
The model file names no subsystems; reactions are grouped by the subsystem or pathway that their identifiers have in BiGG, VMH, KEGG or MetaCyc, so a group may be only a fragment of its pathway.

- Pyruvate + D-methylmalonyl-CoA <=> Oxaloacetate + Propionyl-CoA in the cytosol. (S)-2-Methyl-3-oxopropanoyl-CoA:pyruvate carboxyltransferase (EC 2.1.3.1), encoded by 1715120_._3_._peg_._2556.
- Pyruvate + Malonyl-CoA <=> Acetyl-CoA + Oxaloacetate in the cytosol. Malonyl-CoA:pyruvate carboxytransferase (EC 2.1.3.1), encoded by 1715120_._3_._peg_._2556.
- CoA + 2-Oxobutyrate <=> Formate + Propionyl-CoA in the cytosol. propanoyl-CoA:formate C-propanoyltransferase (EC 2.3.1.-, 2.3.1.54), encoded by 1715120_._3_._peg_._1279.
- Phosphate + Propionyl-CoA <=> CoA + Propionyl phosphate in the cytosol. propanoyl-CoA:phosphate propanoyltransferase (EC 2.3.1.-, 2.3.1.222, 2.3.1.8), encoded by 1715120_._3_._peg_._2865.
- ATP + Propionate <=> ADP + Propionyl phosphate in the cytosol. ATP:propanoate phosphotransferase (EC 2.7.2.1, 2.7.2.15), encoded by 1715120_._3_._peg_._1425 or 1715120_._3_._peg_._2334.
- NADP + CoA + 3-Oxopropanoate <=> NADPH + H+ + Malonyl-CoA in the cytosol. 3-oxopropanoate:NADP+ oxidoreductase (CoA-malonylating) (EC 1.2.1.-, 1.2.1.18, 1.2.1.75), encoded by 1715120_._3_._peg_._2268.
- H2O + D-methylmalonyl-CoA <=> CoA + H+ + Methylmalonate in the cytosol. (S)-Methylmalonyl-CoA hydrolase (EC 3.1.2.17), encoded by 1715120_._3_._peg_._236.
- NAD + 2-Hydroxybutyrate <=> NADH + H+ + 2-Oxobutyrate in the cytosol. 2-Hydroxybutyrate:NAD+ oxidoreductase (EC 1.1.1.27), encoded by 1715120_._3_._peg_._1077 or 1715120_._3_._peg_._3021 or 1715120_._3_._peg_._656 or 1715120_._3_._peg_._946.

Genes: 1715120_._3_._peg_._2556, 1715120_._3_._peg_._1279, 1715120_._3_._peg_._2268, 1715120_._3_._peg_._2865, 1715120_._3_._peg_._1425, 1715120_._3_._peg_._2334, 1715120_._3_._peg_._236, 1715120_._3_._peg_._1077, 1715120_._3_._peg_._3021, 1715120_._3_._peg_._656, 1715120_._3_._peg_._946